Starch and sucrose metabolism in Heyndrickxia coagulans DSM 1 = ATCC 7050
Subsystem of KBase model GCF_000832905.1, a genome-scale metabolic model of Heyndrickxia coagulans DSM 1 = ATCC 7050. It holds 7 reactions and 10 genes.
The model file names no subsystems; reactions are grouped by the subsystem or pathway that their identifiers have in BiGG, VMH, KEGG or MetaCyc, so a group may be only a fragment of its pathway.

1. ATP:alpha-D-glucose-1-phosphate adenylyltransferase (rxn00695_c0), EC 2.7.7.27
   ATP + Glucose-1-phosphate <=> PPi + ADPglucose  (cytosol)
   Genes: BF29_RS02435 and glgD [BF29_RS02430]

2. alpha,alpha-Trehalose:orthophosphate beta-D-glucosyltransferase (rxn01966_c0), EC 2.4.1.64
   Phosphate + TRHL <=> D-Glucose + beta-D-Glucose 1-phosphate  (cytosol)
   Genes: BF29_RS14715 and BF29_RS09845 and BF29_RS14605

3. Maltose:phosphate 1-beta-D-glucosyltransferase (rxn01132_c0), EC 2.4.1.8
   Phosphate + Maltose <=> D-Glucose + beta-D-Glucose 1-phosphate  (cytosol)
   Genes: BF29_RS14715 and BF29_RS09845 and BF29_RS14605

4. alpha,alpha-Trehalose-6-phosphate phosphoglucohydrolase (rxn00606_c0), EC 3.2.1.122, 3.2.1.93
   H2O + Trehalose 6-phosphate <=> D-Glucose + D-glucose-6-phosphate  (cytosol)
   Genes: treC [BF29_RS12945]

5. Maltodextrin glucosidase (maltotriose) (rxn05746_c0), EC 2.4.1.8, 3.2.1.20
   H2O + Amylotriose <=> D-Glucose + Maltose  (cytosol)
   Genes: BF29_RS09850 and BF29_RS09815

6. maltose glucohydrolase (rxn00022_c0), EC 3.2.1.20
   H2O + Maltose => 2 D-Glucose  (cytosol)
   Genes: (BF29_RS09850 and BF29_RS09815) or BF29_RS14385

7. beta-D-Glucose 1-phosphate 1,6-phosphomutase (rxn01967_c0), EC 5.4.2.6
   beta-D-Glucose 1-phosphate <=> beta-D-Glucose 6-phosphate  (cytosol)
   Genes: pgmB [BF29_RS09805] and pgmB [BF29_RS14710]

Genes: BF29_RS09850, BF29_RS09815, BF29_RS14385, BF29_RS02435, glgD, BF29_RS14715, BF29_RS09845, BF29_RS14605, pgmB, treC